# Efferocytosis - Achromobacter sp. 77
KEGG pathway acho04148
Organism: Achromobacter sp. 77 (Prokaryotes > Bacteria > Betaproteobacteria > Achromobacter)
Derived from the reference map by orthology, which does not show that the pathway is active here.
Only part of this genome's gene assignments is listed here.
Class: Cellular Processes > Transport and catabolism

[Genes]
petA (H4P35_00780): ubiquinol-cytochrome c reductase iron-sulfur subunit [K00411; EC 7.1.1.8]
rocF (H4P35_12790): arginase [K01476; EC 3.5.3.1]
